Phospholipid Biosynthesis CL(14:0/16:0/14:0/14:0) (SMP0603528)

Organism: Escherichia coli O55:H7 str. CB9615
Category: Metabolite Pathway / Metabolic

Reactions among these elements
1. acyl-[acp]  + Glycerol 3-phosphate => a holo-[acyl-carrier protein] + LysoPA(14:0/0:0); catalysed by glycerol-3-phosphate acyltransferase
2. PE(14:0/16:0) + PG(14:0/14:0) => Ethanolamine + CL(14:0/16:0/14:0/14:0); catalysed by cardiolipin synthase c
3. PG(14:0/14:0) + PG(14:0/16:0) => Glycerol + CL(14:0/16:0/14:0/14:0); catalysed by cardiolipin synthase
4. CDP-DG(14:0/14:0) + Glycerol 3-phosphate => PGP(14:0/14:0) + Hydrogen Ion + Cytidine monophosphate; catalysed by CDP-diacylglycerol--glycerol-3-phosphate 3-phosphatidyltransferase
5. PA(14:0/16:0) + Hydrogen Ion + Cytidine triphosphate => Pyrophosphate + CDP-DG(14:0/16:0); catalysed by Phosphatidate cytidylyltransferase
6. Tetradecanoyl-CoA  + Glycerol 3-phosphate => Coenzyme A + LysoPA(14:0/0:0); catalysed by Glycerol-3-phosphate acyltransferase, glycerol-3-phosphate acyltransferase

Proteins
Glycerol-3-phosphate dehydrogenase [NAD(P)+]; Glycerol-3-phosphate acyltransferase; 1-acyl-sn-glycerol-3-phosphate acyltransferase; Phosphatidate cytidylyltransferase; CDP-diacylglycerol--serine O-phosphatidyltransferase; Phosphatidylserine decarboxylase proenzyme; CDP-diacylglycerol--glycerol-3-phosphate 3-phosphatidyltransferase; Phosphatidylglycerophosphatase B; Phosphatidylglycerophosphatase A; Cardiolipin synthase C; Cardiolipin synthase; Pyruvate dehydrogenase

Genes in the diagram
gpsA, plsB, plsC, cdsA, pssA, psd, pgsA, pgpB, pgpA, clsC, ybhO, cls

Metabolites
acyl-[acp] ; a holo-[acyl-carrier protein]; Carbon dioxide; CDP-DG(14:0/14:0); CDP-DG(14:0/16:0); CL(14:0/16:0/14:0/14:0); Coenzyme A; Cytidine monophosphate; Cytidine triphosphate; Dihydroxyacetone phosphate; Ethanolamine; Glycerol; Glycerol 3-phosphate; Hydrogen Ion; L-Serine; LysoPA(14:0/0:0); NADP; NADPH; PA(14:0/16:0); PE(14:0/16:0); PG(14:0/14:0); PG(14:0/16:0); PGP(14:0/14:0); Phosphate; PS(14:0/16:0); Pyrophosphate; Tetradecanoyl-CoA ; Water

Description
Phospholipids are membrane components in E. coli. The major phospholipids of E. coli are phosphatidylethanolamine, phosphatidylglycerol, and cardiolipin. All phospholipids contain sn-glycerol-3-phosphate esterified with fatty acids at the sn-1 and sn-2 positions. The reaction starts from a glycerone phosphate (dihydroxyacetone phosphate) produced in glycolysis. The glycerone phosphate is transformed into an sn-glycerol 3-phosphate (glycerol 3 phosphate) by NADPH-driven glycerol-3-phosphate dehydrogenase. sn-Glycerol 3-phosphate is transformed to a 1-acyl-sn-glycerol 3-phosphate (lysophosphatidic acid). This can be achieved by an sn-glycerol-3-phosphate acyltransferase that interacts either with a long-chain acyl-CoA or with an acyl-[acp]. The 1-acyl-sn-glycerol 3-phosphate is transformed into a 1,2-diacyl-sn-glycerol 3-phosphate (phosphatidic acid) through a 1-acylglycerol-3-phosphate O-acyltransferase. This compound is then converted into a CPD-diacylglycerol through a CTP phosphatidate cytididyltransferase. CPD-diacylglycerol can be transformed either into an L-1-phosphatidylserine or an L-1-phosphatidylglycerol-phosphate through a phosphatidylserine synthase or a phosphatidylglycerophosphate synthase, respectively. The L-1-phosphatidylserine transforms into L-1-phosphatidylethanolamine through a phosphatidylserine decarboxylase. On the other hand, L-1-phosphatidylglycerol-phosphate gets transformed into an L-1-phosphatidyl-glycerol through a phosphatidylglycerophosphatase. These 2 products combine to produce a cardiolipin and an ethanolamine. The L-1 phosphatidyl-glycerol can also interact with cardiolipin synthase resulting in a glycerol and a cardiolipin.

References
PMID 8041620, PMID 9278503, PMID 16738553, PMID 10074094, PMID 6251087, PMID 6997313, PMID 1557036, PMID 2995358, PMID 2002065, PMID 9205837, PMID 3042771, PMID 7610040, PMID 3003065, PMID 8195097, PMID 9097040, PMID 2846511, PMID 8940025